# Fatty acid metabolism - Solibacillus silvestris DSM 12223
KEGG pathway ssil01212
Organism: Solibacillus silvestris DSM 12223 (Prokaryotes > Bacteria > Bacilli > Solibacillus)
Projected from a reference pathway through KEGG orthologs, so not all of it need apply to this organism.
Class: Pathway map

[Fatty acid biosynthesis, elongation (module M00083, complete in this genome)]
1. Acetyl-[acyl-carrier protein] + Malonyl-[acyl-carrier protein] => Acetoacetyl-[acp]. Acetyl-[acyl-carrier protein] + Malonyl-[acyl-carrier protein] <=> Acetoacetyl-[acp] + CO2 + Acyl-carrier protein (R04355, EC 2.3.1.179). Catalysed by 3-oxoacyl-[acyl-carrier-protein] synthase II: SOLI23_02350.
2. Acetoacetyl-[acp] => (3R)-3-Hydroxybutanoyl-[acyl-carrier protein]. (3R)-3-Hydroxybutanoyl-[acyl-carrier protein] + NADP+ <=> Acetoacetyl-[acp] + NADPH + H+ (R04533, EC 1.1.1.100). Catalysed by 3-oxoacyl-[acyl-carrier protein] reductase: SOLI23_00255, SOLI23_03395, SOLI23_03940, fabG (SOLI23_09050), SOLI23_09600, SOLI23_13725, SOLI23_15975, SOLI23_19650.
3. (3R)-3-Hydroxybutanoyl-[acyl-carrier protein] => But-2-enoyl-[acyl-carrier protein]. (3R)-3-Hydroxybutanoyl-[acyl-carrier protein] <=> But-2-enoyl-[acyl-carrier protein] + H2O (R04428, EC 4.2.1.59). Catalysed by 3-hydroxyacyl-[acyl-carrier-protein] dehydratase: SOLI23_01645.
4. But-2-enoyl-[acyl-carrier protein] => Butyryl-[acp]. Butyryl-[acp] + NAD+ <=> But-2-enoyl-[acyl-carrier protein] + NADH + H+ (R04429, EC 1.3.1.9). Catalysed by enoyl-[acyl-carrier protein] reductase I: SOLI23_04875. Alternatively: Butyryl-[acp] + NADP+ <=> But-2-enoyl-[acyl-carrier protein] + NADPH + H+ (R04430, EC 1.3.1.10). Catalysed by enoyl-[acyl-carrier protein] reductase I: SOLI23_04875.
5. Butyryl-[acp] + Malonyl-[acyl-carrier protein] => 3-Oxohexanoyl-[acp]. Butyryl-[acp] + Malonyl-[acyl-carrier protein] <=> 3-Oxohexanoyl-[acp] + CO2 + Acyl-carrier protein (R04952, EC 2.3.1.179). Catalysed by 3-oxoacyl-[acyl-carrier-protein] synthase II: SOLI23_02350.
6. 3-Oxohexanoyl-[acp] => (3R)-3-Hydroxyhexanoyl-[acyl-carrier protein]. (3R)-3-Hydroxyhexanoyl-[acyl-carrier protein] + NADP+ <=> 3-Oxohexanoyl-[acp] + NADPH + H+ (R04953, EC 1.1.1.100). Catalysed by 3-oxoacyl-[acyl-carrier protein] reductase: SOLI23_00255, SOLI23_03395, SOLI23_03940, fabG, SOLI23_09600, SOLI23_13725, SOLI23_15975, SOLI23_19650.
7. (3R)-3-Hydroxyhexanoyl-[acyl-carrier protein] => trans-Hex-2-enoyl-[acp]. (3R)-3-Hydroxyhexanoyl-[acyl-carrier protein] <=> trans-Hex-2-enoyl-[acp] + H2O (R04954, EC 4.2.1.59). Catalysed by 3-hydroxyacyl-[acyl-carrier-protein] dehydratase: SOLI23_01645.
8. trans-Hex-2-enoyl-[acp] => Hexanoyl-[acp]. Hexanoyl-[acp] + NAD+ <=> trans-Hex-2-enoyl-[acp] + NADH + H+ (R04955, EC 1.3.1.9). Catalysed by enoyl-[acyl-carrier protein] reductase I: SOLI23_04875. Alternatively: Hexanoyl-[acp] + NADP+ <=> trans-Hex-2-enoyl-[acp] + NADPH + H+ (R04956, EC 1.3.1.10). Catalysed by enoyl-[acyl-carrier protein] reductase I: SOLI23_04875.
9. Hexanoyl-[acp] + Malonyl-[acyl-carrier protein] => 3-Oxooctanoyl-[acp]. Hexanoyl-[acp] + Malonyl-[acyl-carrier protein] <=> 3-Oxooctanoyl-[acp] + CO2 + Acyl-carrier protein (R04957, EC 2.3.1.179). Catalysed by 3-oxoacyl-[acyl-carrier-protein] synthase II: SOLI23_02350.
10. 3-Oxooctanoyl-[acp] => (3R)-3-Hydroxyoctanoyl-[acyl-carrier protein]. (3R)-3-Hydroxyoctanoyl-[acyl-carrier protein] + NADP+ <=> 3-Oxooctanoyl-[acp] + NADPH + H+ (R04536, EC 1.1.1.100). Catalysed by 3-oxoacyl-[acyl-carrier protein] reductase: SOLI23_00255, SOLI23_03395, SOLI23_03940, fabG, SOLI23_09600, SOLI23_13725, SOLI23_15975, SOLI23_19650.
11. (3R)-3-Hydroxyoctanoyl-[acyl-carrier protein] => trans-Oct-2-enoyl-[acp]. (3R)-3-Hydroxyoctanoyl-[acyl-carrier protein] <=> trans-Oct-2-enoyl-[acp] + H2O (R04537, EC 4.2.1.59). Catalysed by 3-hydroxyacyl-[acyl-carrier-protein] dehydratase: SOLI23_01645.
12. trans-Oct-2-enoyl-[acp] => Octanoyl-[acp]. Octanoyl-[acp] + NAD+ <=> trans-Oct-2-enoyl-[acp] + NADH + H+ (R04958, EC 1.3.1.9). Catalysed by enoyl-[acyl-carrier protein] reductase I: SOLI23_04875. Alternatively: Octanoyl-[acp] + NADP+ <=> trans-Oct-2-enoyl-[acp] + NADPH + H+ (R04959, EC 1.3.1.10). Catalysed by enoyl-[acyl-carrier protein] reductase I: SOLI23_04875.
13. Octanoyl-[acp] + Malonyl-[acyl-carrier protein] => 3-Oxodecanoyl-[acp]. Octanoyl-[acp] + Malonyl-[acyl-carrier protein] <=> 3-Oxodecanoyl-[acp] + CO2 + Acyl-carrier protein (R04960, EC 2.3.1.179). Catalysed by 3-oxoacyl-[acyl-carrier-protein] synthase II: SOLI23_02350.
14. 3-Oxodecanoyl-[acp] => (3R)-3-Hydroxydecanoyl-[acyl-carrier protein]. (3R)-3-Hydroxydecanoyl-[acyl-carrier protein] + NADP+ <=> 3-Oxodecanoyl-[acp] + NADPH (R04534, EC 1.1.1.100). Catalysed by 3-oxoacyl-[acyl-carrier protein] reductase: SOLI23_00255, SOLI23_03395, SOLI23_03940, fabG, SOLI23_09600, SOLI23_13725, SOLI23_15975, SOLI23_19650.
15. (3R)-3-Hydroxydecanoyl-[acyl-carrier protein] => trans-Dec-2-enoyl-[acp]. (3R)-3-Hydroxydecanoyl-[acyl-carrier protein] <=> trans-Dec-2-enoyl-[acp] + H2O (R04535, EC 4.2.1.59). Catalysed by 3-hydroxyacyl-[acyl-carrier-protein] dehydratase: SOLI23_01645.
16. trans-Dec-2-enoyl-[acp] => Decanoyl-[acp]. Decanoyl-[acp] + NAD+ <=> trans-Dec-2-enoyl-[acp] + NADH + H+ (R04961, EC 1.3.1.9). Catalysed by enoyl-[acyl-carrier protein] reductase I: SOLI23_04875. Alternatively: Decanoyl-[acp] + NADP+ <=> trans-Dec-2-enoyl-[acp] + NADPH + H+ (R04962, EC 1.3.1.10). Catalysed by enoyl-[acyl-carrier protein] reductase I: SOLI23_04875.
17. Decanoyl-[acp] + Malonyl-[acyl-carrier protein] => 3-Oxododecanoyl-[acp]. Decanoyl-[acp] + Malonyl-[acyl-carrier protein] <=> 3-Oxododecanoyl-[acp] + CO2 + Acyl-carrier protein (R04963, EC 2.3.1.179). Catalysed by 3-oxoacyl-[acyl-carrier-protein] synthase II: SOLI23_02350.
18. 3-Oxododecanoyl-[acp] => (3R)-3-Hydroxydodecanoyl-[acyl-carrier protein]. (3R)-3-Hydroxydodecanoyl-[acyl-carrier protein] + NADP+ <=> 3-Oxododecanoyl-[acp] + NADPH + H+ (R04964, EC 1.1.1.100). Catalysed by 3-oxoacyl-[acyl-carrier protein] reductase: SOLI23_00255, SOLI23_03395, SOLI23_03940, fabG, SOLI23_09600, SOLI23_13725, SOLI23_15975, SOLI23_19650.
19. (3R)-3-Hydroxydodecanoyl-[acyl-carrier protein] => trans-Dodec-2-enoyl-[acp]. (3R)-3-Hydroxydodecanoyl-[acyl-carrier protein] <=> trans-Dodec-2-enoyl-[acp] + H2O (R04965, EC 4.2.1.59). Catalysed by 3-hydroxyacyl-[acyl-carrier-protein] dehydratase: SOLI23_01645.
20. trans-Dodec-2-enoyl-[acp] => Dodecanoyl-[acyl-carrier protein]. Dodecanoyl-[acyl-carrier protein] + NAD+ <=> trans-Dodec-2-enoyl-[acp] + NADH + H+ (R04724, EC 1.3.1.9). Catalysed by enoyl-[acyl-carrier protein] reductase I: SOLI23_04875. Alternatively: Dodecanoyl-[acyl-carrier protein] + NADP+ <=> trans-Dodec-2-enoyl-[acp] + NADPH + H+ (R04725, EC 1.3.1.10). Catalysed by enoyl-[acyl-carrier protein] reductase I: SOLI23_04875.
21. Dodecanoyl-[acyl-carrier protein] + Malonyl-[acyl-carrier protein] => 3-Oxotetradecanoyl-[acp]. Dodecanoyl-[acyl-carrier protein] + Malonyl-[acyl-carrier protein] <=> 3-Oxotetradecanoyl-[acp] + CO2 + Acyl-carrier protein (R04726, EC 2.3.1.179). Catalysed by 3-oxoacyl-[acyl-carrier-protein] synthase II: SOLI23_02350.
22. 3-Oxotetradecanoyl-[acp] => (3R)-3-Hydroxytetradecanoyl-[acyl-carrier protein]. (3R)-3-Hydroxytetradecanoyl-[acyl-carrier protein] + NADP+ <=> 3-Oxotetradecanoyl-[acp] + NADPH + H+ (R04566, EC 1.1.1.100). Catalysed by 3-oxoacyl-[acyl-carrier protein] reductase: SOLI23_00255, SOLI23_03395, SOLI23_03940, fabG, SOLI23_09600, SOLI23_13725, SOLI23_15975, SOLI23_19650.
23. (3R)-3-Hydroxytetradecanoyl-[acyl-carrier protein] => trans-Tetradec-2-enoyl-[acp]. (3R)-3-Hydroxytetradecanoyl-[acyl-carrier protein] <=> trans-Tetradec-2-enoyl-[acp] + H2O (R04568, EC 4.2.1.59). Catalysed by 3-hydroxyacyl-[acyl-carrier-protein] dehydratase: SOLI23_01645.
24. trans-Tetradec-2-enoyl-[acp] => Tetradecanoyl-[acp]. Tetradecanoyl-[acp] + NAD+ <=> trans-Tetradec-2-enoyl-[acp] + NADH + H+ (R04966, EC 1.3.1.9). Catalysed by enoyl-[acyl-carrier protein] reductase I: SOLI23_04875. Alternatively: Tetradecanoyl-[acp] + NADP+ <=> trans-Tetradec-2-enoyl-[acp] + NADPH + H+ (R04967, EC 1.3.1.10). Catalysed by enoyl-[acyl-carrier protein] reductase I: SOLI23_04875.
25. Tetradecanoyl-[acp] + Malonyl-[acyl-carrier protein] => 3-Oxohexadecanoyl-[acp]. Tetradecanoyl-[acp] + Malonyl-[acyl-carrier protein] <=> 3-Oxohexadecanoyl-[acp] + CO2 + Acyl-carrier protein (R04968, EC 2.3.1.179). Catalysed by 3-oxoacyl-[acyl-carrier-protein] synthase II: SOLI23_02350.
26. 3-Oxohexadecanoyl-[acp] => (3R)-3-Hydroxypalmitoyl-[acyl-carrier protein]. (3R)-3-Hydroxypalmitoyl-[acyl-carrier protein] + NADP+ <=> 3-Oxohexadecanoyl-[acp] + NADPH + H+ (R04543, EC 1.1.1.100). Catalysed by 3-oxoacyl-[acyl-carrier protein] reductase: SOLI23_00255, SOLI23_03395, SOLI23_03940, fabG, SOLI23_09600, SOLI23_13725, SOLI23_15975, SOLI23_19650.
27. (3R)-3-Hydroxypalmitoyl-[acyl-carrier protein] => trans-Hexadec-2-enoyl-[acp]. (3R)-3-Hydroxypalmitoyl-[acyl-carrier protein] <=> trans-Hexadec-2-enoyl-[acp] + H2O (R04544, EC 4.2.1.59). Catalysed by 3-hydroxyacyl-[acyl-carrier-protein] dehydratase: SOLI23_01645.
28. trans-Hexadec-2-enoyl-[acp] => Hexadecanoyl-[acp]. Hexadecanoyl-[acp] + NAD+ <=> trans-Hexadec-2-enoyl-[acp] + NADH + H+ (R04969, EC 1.3.1.9). Catalysed by enoyl-[acyl-carrier protein] reductase I: SOLI23_04875. Alternatively: Hexadecanoyl-[acp] + NADP+ <=> trans-Hexadec-2-enoyl-[acp] + NADPH + H+ (R04970, EC 1.3.1.10). Catalysed by enoyl-[acyl-carrier protein] reductase I: SOLI23_04875.

[beta-Oxidation (module M00087, complete in this genome)]
1. Palmitoyl-CoA => trans-Hexadec-2-enoyl-CoA. Palmitoyl-CoA + FAD <=> trans-Hexadec-2-enoyl-CoA + FADH2 (R01279, EC 1.3.8.7). Catalysed by acyl-CoA dehydrogenase: SOLI23_04310, SOLI23_05455, SOLI23_13735, SOLI23_15750, SOLI23_18385.
2. trans-Hexadec-2-enoyl-CoA <=> (S)-3-Hydroxyhexadecanoyl-CoA. (S)-3-Hydroxyhexadecanoyl-CoA <=> trans-Hexadec-2-enoyl-CoA + H2O (R04738, EC 4.2.1.17). Catalysed by enoyl-CoA hydratase: SOLI23_12040.
3. (S)-3-Hydroxyhexadecanoyl-CoA <=> 3-Oxopalmitoyl-CoA. (S)-3-Hydroxyhexadecanoyl-CoA + NAD+ <=> 3-Oxopalmitoyl-CoA + NADH + H+ (R04737, EC 1.1.1.35). Catalysed by 3-hydroxyacyl-CoA dehydrogenase: SOLI23_13325.
4. 3-Oxopalmitoyl-CoA <=> Tetradecanoyl-CoA + Acetyl-CoA. Tetradecanoyl-CoA + Acetyl-CoA <=> CoA + 3-Oxopalmitoyl-CoA (R03991, EC 2.3.1.16). Catalysed by acetyl-CoA acyltransferase: SOLI23_05450, SOLI23_13320.
5. Tetradecanoyl-CoA => trans-Tetradec-2-enoyl-CoA. Tetradecanoyl-CoA + FAD <=> trans-Tetradec-2-enoyl-CoA + FADH2 (R03990, EC 1.3.8.7). Catalysed by acyl-CoA dehydrogenase: SOLI23_04310, SOLI23_05455, SOLI23_13735, SOLI23_15750, SOLI23_18385.
6. trans-Tetradec-2-enoyl-CoA <=> (S)-3-Hydroxytetradecanoyl-CoA. (S)-3-Hydroxytetradecanoyl-CoA <=> trans-Tetradec-2-enoyl-CoA + H2O (R04740, EC 4.2.1.17). Catalysed by enoyl-CoA hydratase: SOLI23_12040.
7. (S)-3-Hydroxytetradecanoyl-CoA <=> 3-Oxotetradecanoyl-CoA. (S)-3-Hydroxytetradecanoyl-CoA + NAD+ <=> 3-Oxotetradecanoyl-CoA + NADH (R04739, EC 1.1.1.35). Catalysed by 3-hydroxyacyl-CoA dehydrogenase: SOLI23_13325.
8. 3-Oxotetradecanoyl-CoA <=> Lauroyl-CoA + Acetyl-CoA. Lauroyl-CoA + Acetyl-CoA <=> CoA + 3-Oxotetradecanoyl-CoA (R03858, EC 2.3.1.16). Catalysed by acetyl-CoA acyltransferase: SOLI23_05450, SOLI23_13320.
9. Lauroyl-CoA => 2-trans-Dodecenoyl-CoA. Lauroyl-CoA + FAD <=> 2-trans-Dodecenoyl-CoA + FADH2 (R03857, EC 1.3.8.7). Catalysed by acyl-CoA dehydrogenase: SOLI23_04310, SOLI23_05455, SOLI23_13735, SOLI23_15750, SOLI23_18385.
10. 2-trans-Dodecenoyl-CoA <=> (S)-3-Hydroxydodecanoyl-CoA. (S)-3-Hydroxydodecanoyl-CoA <=> 2-trans-Dodecenoyl-CoA + H2O (R04170, EC 4.2.1.17). Catalysed by enoyl-CoA hydratase: SOLI23_12040.
11. (S)-3-Hydroxydodecanoyl-CoA <=> 3-Oxododecanoyl-CoA. (S)-3-Hydroxydodecanoyl-CoA + NAD+ <=> 3-Oxododecanoyl-CoA + NADH + H+ (R04741, EC 1.1.1.35). Catalysed by 3-hydroxyacyl-CoA dehydrogenase: SOLI23_13325.
12. 3-Oxododecanoyl-CoA <=> Decanoyl-CoA + Acetyl-CoA. Decanoyl-CoA + Acetyl-CoA <=> CoA + 3-Oxododecanoyl-CoA (R04742, EC 2.3.1.16). Catalysed by acetyl-CoA acyltransferase: SOLI23_05450, SOLI23_13320.
13. Decanoyl-CoA => trans-Dec-2-enoyl-CoA. Decanoyl-CoA + FAD <=> trans-Dec-2-enoyl-CoA + FADH2 (R04754, EC 1.3.8.7). Catalysed by acyl-CoA dehydrogenase: SOLI23_04310, SOLI23_05455, SOLI23_13735, SOLI23_15750, SOLI23_18385.
14. trans-Dec-2-enoyl-CoA <=> (S)-Hydroxydecanoyl-CoA. (S)-Hydroxydecanoyl-CoA <=> trans-Dec-2-enoyl-CoA + H2O (R04744, EC 4.2.1.17). Catalysed by enoyl-CoA hydratase: SOLI23_12040.
15. (S)-Hydroxydecanoyl-CoA <=> 3-Oxodecanoyl-CoA. (S)-Hydroxydecanoyl-CoA + NAD+ <=> 3-Oxodecanoyl-CoA + NADH + H+ (R04743, EC 1.1.1.35). Catalysed by 3-hydroxyacyl-CoA dehydrogenase: SOLI23_13325.
16. 3-Oxodecanoyl-CoA <=> Octanoyl-CoA + Acetyl-CoA. Octanoyl-CoA + Acetyl-CoA <=> CoA + 3-Oxodecanoyl-CoA (R03778, EC 2.3.1.16). Catalysed by acetyl-CoA acyltransferase: SOLI23_05450, SOLI23_13320.
17. Octanoyl-CoA => trans-Oct-2-enoyl-CoA. Octanoyl-CoA + FAD <=> trans-Oct-2-enoyl-CoA + FADH2 (R03777, EC 1.3.8.7). Catalysed by acyl-CoA dehydrogenase: SOLI23_04310, SOLI23_05455, SOLI23_13735, SOLI23_15750, SOLI23_18385.
18. trans-Oct-2-enoyl-CoA <=> (S)-3-Hydroxyoctanoyl-CoA. (S)-3-Hydroxyoctanoyl-CoA <=> trans-Oct-2-enoyl-CoA + H2O (R04746, EC 4.2.1.17). Catalysed by enoyl-CoA hydratase: SOLI23_12040.
19. (S)-3-Hydroxyoctanoyl-CoA <=> 3-Oxooctanoyl-CoA. (S)-3-Hydroxyoctanoyl-CoA + NAD+ <=> 3-Oxooctanoyl-CoA + NADH + H+ (R04745, EC 1.1.1.35). Catalysed by 3-hydroxyacyl-CoA dehydrogenase: SOLI23_13325.
20. 3-Oxooctanoyl-CoA <=> Hexanoyl-CoA + Acetyl-CoA. Hexanoyl-CoA + Acetyl-CoA <=> CoA + 3-Oxooctanoyl-CoA (R04747, EC 2.3.1.16). Catalysed by acetyl-CoA acyltransferase: SOLI23_05450, SOLI23_13320.
21. Hexanoyl-CoA => trans-Hex-2-enoyl-CoA. Hexanoyl-CoA + FAD <=> trans-Hex-2-enoyl-CoA + FADH2 (R04751, EC 1.3.8.1, 1.3.8.7). Catalysed by butyryl-CoA dehydrogenase: SOLI23_01410; acyl-CoA dehydrogenase: SOLI23_04310, SOLI23_05455, SOLI23_13735, SOLI23_15750, SOLI23_18385.
22. trans-Hex-2-enoyl-CoA <=> (S)-Hydroxyhexanoyl-CoA. Reaction R04749. No gene is listed for this step.
23. (S)-Hydroxyhexanoyl-CoA <=> 3-Oxohexanoyl-CoA. (S)-Hydroxyhexanoyl-CoA + NAD+ <=> 3-Oxohexanoyl-CoA + NADH + H+ (R04748, EC 1.1.1.35). Catalysed by 3-hydroxyacyl-CoA dehydrogenase: SOLI23_13325.
24. 3-Oxohexanoyl-CoA <=> Butanoyl-CoA + Acetyl-CoA. Acetyl-CoA + Butanoyl-CoA <=> CoA + 3-Oxohexanoyl-CoA (R01177, EC 2.3.1.16, 2.3.1.9). Catalysed by acetyl-CoA C-acetyltransferase: SOLI23_01395, SOLI23_04575, SOLI23_05460, SOLI23_09585, SOLI23_13785; acetyl-CoA acyltransferase: SOLI23_05450, SOLI23_13320.
25. Butanoyl-CoA <=> Crotonoyl-CoA. Butanoyl-CoA + FAD <=> FADH2 + Crotonoyl-CoA (R01175, EC 1.3.8.1, 1.3.8.7). Catalysed by butyryl-CoA dehydrogenase: SOLI23_01410; acyl-CoA dehydrogenase: SOLI23_04310, SOLI23_05455, SOLI23_13735, SOLI23_15750, SOLI23_18385.
26. Crotonoyl-CoA <=> (S)-3-Hydroxybutanoyl-CoA. (S)-3-Hydroxybutanoyl-CoA <=> Crotonoyl-CoA + H2O (R03026, EC 4.2.1.17). Catalysed by enoyl-CoA hydratase: SOLI23_12040.
27. (S)-3-Hydroxybutanoyl-CoA <=> Acetoacetyl-CoA. (S)-3-Hydroxybutanoyl-CoA + NAD+ <=> Acetoacetyl-CoA + NADH + H+ (R01975, EC 1.1.1.35). Catalysed by 3-hydroxyacyl-CoA dehydrogenase: SOLI23_13325.
28. Acetoacetyl-CoA <=> Acetyl-CoA. 2 Acetyl-CoA <=> CoA + Acetoacetyl-CoA (R00238, EC 2.3.1.16, 2.3.1.9). Catalysed by acetyl-CoA C-acetyltransferase: SOLI23_01395, SOLI23_04575, SOLI23_05460, SOLI23_09585, SOLI23_13785; acetyl-CoA acyltransferase: SOLI23_05450, SOLI23_13320.

[Fatty acid biosynthesis, initiation (module M00082, complete in this genome)]
1. Acetyl-CoA => Malonyl-CoA. ATP + Acetyl-CoA + HCO3- <=> ADP + Orthophosphate + Malonyl-CoA (R00742, EC 6.4.1.2). Catalysed by acetyl-CoA carboxylase, biotin carboxylase subunit: SOLI23_10365; acetyl-CoA carboxylase carboxyl transferase subunit alpha: SOLI23_12375; acetyl-CoA carboxylase carboxyl transferase subunit beta: SOLI23_12380; acetyl-CoA carboxylase biotin carboxyl carrier protein: SOLI23_03025, SOLI23_10370.
2. Malonyl-CoA => Malonyl-[acyl-carrier protein]. Malonyl-CoA + Acyl-carrier protein <=> CoA + Malonyl-[acyl-carrier protein] (R01626, EC 2.3.1.39). Catalysed by [acyl-carrier-protein] S-malonyltransferase: SOLI23_03390.
3. From the substrate of step 1: Acetyl-CoA => Acetyl-[acyl-carrier protein]. Reaction R01624. No gene is listed for this step.
4. Acetyl-[acyl-carrier protein] + Malonyl-[acyl-carrier protein] => Acetoacetyl-[acp]. Reaction R04355 (SOLI23_02350), as in step 1 of module M00083.
- Alternative to steps 3-4: Acetyl-CoA + Malonyl-[acyl-carrier protein] => Acetoacetyl-[acp]. Acetyl-CoA + Malonyl-[acyl-carrier protein] <=> Acetoacetyl-[acp] + CoA + CO2 (R10707, EC 2.3.1.180). Catalysed by 3-oxoacyl-[acyl-carrier-protein] synthase III: SOLI23_00245, SOLI23_02345, SOLI23_04075.

[Further reactions]
- Hexadecanoic acid => Palmitoyl-CoA. ATP + Hexadecanoic acid + CoA <=> AMP + Palmitoyl-CoA + Diphosphate (R01280, EC 6.2.1.3). Catalysed by long-chain-fatty-acid---CoA ligase: SOLI23_05505, SOLI23_09630, SOLI23_12050, SOLI23_13975, SOLI23_15085, SOLI23_15830.
- Hexadecanoyl-[acp] => 3-Oxostearoyl-[acp]. Hexadecanoyl-[acp] + Malonyl-[acyl-carrier protein] <=> 3-Oxostearoyl-[acp] + Acyl-carrier protein + CO2 (R07762, EC 2.3.1.179). Catalysed by 3-oxoacyl-[acyl-carrier-protein] synthase II: SOLI23_02350.
- 3-Oxostearoyl-[acp] => (3R)-3-Hydroxyoctadecanoyl-[acyl-carrier protein]. 3-Oxostearoyl-[acp] + NADPH + H+ <=> (3R)-3-Hydroxyoctadecanoyl-[acyl-carrier protein] + NADP+ (R07763, EC 1.1.1.100). Catalysed by 3-oxoacyl-[acyl-carrier protein] reductase: SOLI23_00255, SOLI23_03395, SOLI23_03940, fabG, SOLI23_09600, SOLI23_13725, SOLI23_15975, SOLI23_19650.
- (3R)-3-Hydroxyoctadecanoyl-[acyl-carrier protein] => (2E)-Octadecenoyl-[acp]. (3R)-3-Hydroxyoctadecanoyl-[acyl-carrier protein] <=> (2E)-Octadecenoyl-[acp] + H2O (R07764, EC 2.3.1.-, 4.2.1.-). Catalysed by 3-hydroxyacyl-[acyl-carrier-protein] dehydratase: SOLI23_01645.
- (2E)-Octadecenoyl-[acp] => Octadecanoyl-[acyl-carrier protein]. (2E)-Octadecenoyl-[acp] + NADH + H+ <=> Octadecanoyl-[acyl-carrier protein] + NAD+ (R07765, EC 1.3.1.9). Catalysed by enoyl-[acyl-carrier protein] reductase I: SOLI23_04875.

[Modules complete in this genome]
- beta-Oxidation, acyl-CoA synthesis (M00086)
- Fatty acid biosynthesis, initiation (M00082)
- Fatty acid biosynthesis, elongation (M00083)
- beta-Oxidation (M00087)

[Related pathways]
- Citrate cycle (TCA cycle)
